JX_bin_9_pep (JianfengLiu1/Biohydrogen_GEMs_iMeta): Membrane Lipid Metabolism
Organism: an organism or community that the file does not name
13 reactions and 5 genes.
The model file names no subsystems; reactions are grouped by the subsystem or pathway that their identifiers have in BiGG, VMH, KEGG or MetaCyc, so a group may be only a fragment of its pathway.

- Acetyl-CoA + Dodecanoyl-CoA (n-C12:0CoA) ⇌ 3-Oxotetradecanoyl-CoA + CoA in the cytosol. Acetyl-CoA C-acyltransferase (dodecanoyl-CoA) (r) (EC 2.3.1.16, 2.3.1.9), no gene assigned. Rhea 31091, 31092; KEGG R03858; MetaNetX MNXR95201.
- Acetyl-CoA + ATP + Bicarbonate → ADP + H+ + Malonyl CoA + Phosphate in the cytosol. Acetyl-CoA carboxylase (EC 6.4.1.2), encoded by JX_bin_9_GM000075. Rhea 11308, 11309; KEGG R00742; MetaNetX MNXR95219.
- Acyl carrier protein + Malonyl CoA ⇌ CoA + Malonyl-[acyl-carrier protein] in the cytosol. Malonyl-CoA-ACP transacylase (EC 2.3.1.-, 2.3.1.0, 2.3.1.39, 2.3.1.85, 2.3.1.86), encoded by JX_bin_9_GM001299. KEGG R01626; MetaNetX MNXR101421.
- FAD + Hexanoyl-CoA (n-C6:0CoA) ⇌ FADH2 + Trans-Hex-2-enoyl-CoA in the cytosol. Acyl-CoA dehydrogenase (hexanoyl-CoA) (EC 1.3.99.3), encoded by JX_bin_9_GM001323. MetaNetX MNXR95303.
- FAD + Octanoyl-CoA (n-C8:0CoA) ⇌ FADH2 + Trans-Oct-2-enoyl-CoA in the cytosol. Acyl-CoA dehydrogenase (octanoyl-CoA) (EC 1.3.3.6, 1.3.8.7, 1.3.8.8, 1.3.99.-, 1.3.99.3), encoded by JX_bin_9_GM001323. Rhea 30943, 30944; KEGG R03777; MetaNetX MNXR95304.
- Decanoyl-CoA (n-C10:0CoA) + FAD ⇌ Trans-Dec-2-enoyl-CoA + FADH2 in the cytosol. Acyl-CoA dehydrogenase (decanoyl-CoA) (EC 1.3.99.3), encoded by JX_bin_9_GM001323. MetaNetX MNXR95298.
- Dodecanoyl-CoA (n-C12:0CoA) + FAD ⇌ Trans-Dodec-2-enoyl-CoA + FADH2 in the cytosol. Acyl-CoA dehydrogenase (dodecanoyl-CoA) (EC 1.3.3.6, 1.3.8.7, 1.3.8.8, 1.3.99.-, 1.3.99.3), encoded by JX_bin_9_GM001323. Rhea 31039, 31040; KEGG R03857; MetaNetX MNXR95299.
- FAD + Tetradecanoyl-CoA (n-C14:0CoA) ⇌ FADH2 + Trans-Tetradec-2-enoyl-CoA in the cytosol. Acyl-CoA dehydrogenase (tetradecanoyl-CoA) (EC 1.3.3.6, 1.3.8.7, 1.3.8.8, 1.3.8.9, 1.3.99.-, 1.3.99.3), encoded by JX_bin_9_GM001323. Rhea 28358, 28359; KEGG R03990; MetaNetX MNXR95300.
- Tetradecenoyl-CoA (n-C14:1CoA) ⇌ Trans-Tetradec-2-enoyl-CoA in the cytosol. 3-cis-2-trans-enoyl-CoA isomerase (EC 5.3.3.8), no gene assigned. MetaNetX MNXR96940.
- FAD + Palmitoyl-CoA (n-C16:0CoA) ⇌ FADH2 + Trans-Hexadec-2-enoyl-CoA in the cytosol. Acyl-CoA dehydrogenase (hexadecanoyl-CoA) (EC 1.3.3.6, 1.3.8.7, 1.3.8.8, 1.3.8.9, 1.3.99.-, 1.3.99.3), encoded by JX_bin_9_GM001323. Rhea 30747, 30748; KEGG R01279; MetaNetX MNXR95301.
- Hexadecenoyl-CoA (n-C16:1CoA) ⇌ Trans-Hexadec-2-enoyl-CoA in the cytosol. 3-cis-2-trans-enoyl-CoA isomerase (EC 5.3.3.8), no gene assigned. MetaNetX MNXR96941.
- Butanoyl-CoA + FAD → Crotonoyl-CoA + FADH2 in the cytosol. Acyl-CoA dehydrogenase (butanoyl-CoA) (EC 1.3.3.6, 1.3.8.1, 1.3.8.7, 1.3.99.-, 1.3.99.3), encoded by JX_bin_9_GM001323. Rhea 24004, 24005; KEGG R01175; MetaNetX MNXR95302.
- Crotonoyl-CoA + FADH2 → Butanoyl-CoA + FAD in the cytosol. Acyl-CoA dehydrogenase (butanoyl-CoA), encoded by JX_bin_9_GM001321 or JX_bin_9_GM001322 or JX_bin_9_GM001323.